One subsystem of SRR9206247.asm1 (Gibbons-Lab/2021_microbiome_course_data), a genome-scale metabolic model of an organism or community that the file does not name: 8 reactions and 2 genes.
The model file names no subsystems; reactions are grouped by the subsystem or pathway that their identifiers have in BiGG, VMH, KEGG or MetaCyc, so a group may be only a fragment of its pathway.

1. NADH hydratase
   H2O + NADH → (R)-NADHX  (cytosol)
   Genes: k141_146_34 (can also be spontaneous)

2. NADHX epimerase
   Adenosine 5'-(3-{5-[(2S)-5-carbamoyl-2-hydroxy-3,4-dihydropyridin-1-yl]-5-deoxy-?-D-ribofuranosyl} dihydrogen diphosphate) ⇌ (R)-NADHX  (cytosol)
   Genes: k141_119_1

3. NADH hydratase
   H2O + NADH → Adenosine 5'-(3-{5-[(2S)-5-carbamoyl-2-hydroxy-3,4-dihydropyridin-1-yl]-5-deoxy-?-D-ribofuranosyl} dihydrogen diphosphate)  (cytosol)
   Genes: k141_146_34 (can also be spontaneous)

4. NADHX dehydratase
   ADP + Adenosine 5'-(3-{5-[(2S)-5-carbamoyl-2-hydroxy-3,4-dihydropyridin-1-yl]-5-deoxy-?-D-ribofuranosyl} dihydrogen diphosphate) → AMP + H+ + NADH + Phosphate  (cytosol)
   Genes: k141_119_1

5. NADPH hydratase
   H2O + NADPH → (R)-NADPHX  (cytosol)
   Genes: k141_146_34 (can also be spontaneous)

6. NADPHX epimerase
   (R)-NADPHX ⇌ (S)-NADPHX  (cytosol)
   Genes: k141_119_1

7. NADPHX dehydratase
   ADP + (S)-NADPHX → AMP + H+ + NADPH + Phosphate  (cytosol)
   Genes: k141_119_1

8. NADPH hydratase
   H2O + NADPH → (S)-NADPHX  (cytosol)
   Genes: k141_146_34 (can also be spontaneous)

Genes: k141_146_34, k141_119_1

Subsystem: Metabolite Repair